Glyoxylate and dicarboxylate metabolism - Hymenobacter sp. DG25B
KEGG pathway hyd00630
Organism: Hymenobacter sp. DG25B (Prokaryotes > Bacteria > Bacteroidota > Hymenobacter)
Genes are placed on KEGG's reference pathway by orthology. The organism may not use every step.
Class: Metabolism > Carbohydrate metabolism

Glyoxylate cycle (module M00012, complete in this genome):
Step 1: Acetyl-CoA + Oxaloacetate <=> Citrate. Citrate + CoA <=> Acetyl-CoA + H2O + Oxaloacetate (R00351, EC 2.3.3.1). Catalysed by citrate synthase: gltA (PK28_09710).
Step 2: Citrate <=> cis-Aconitate. Citrate <=> cis-Aconitate + H2O (R01325, EC 4.2.1.3). Catalysed by aconitate hydratase: PK28_07065.
Step 3: cis-Aconitate <=> Isocitrate. Isocitrate <=> cis-Aconitate + H2O (R01900, EC 4.2.1.3). Catalysed by aconitate hydratase: PK28_07065.
Step 4: Isocitrate => Glyoxylate. Isocitrate <=> Succinate + Glyoxylate (R00479, EC 4.1.3.1). Catalysed by isocitrate/methylisocitrate lyase: PK28_13965.
Step 5: Acetyl-CoA + Glyoxylate <=> (S)-Malate. (S)-Malate + CoA <=> Acetyl-CoA + H2O + Glyoxylate (R00472, EC 2.3.3.9). Catalysed by malate synthase: PK28_13970.
Step 6: (S)-Malate <=> Oxaloacetate. (S)-Malate + NAD+ <=> Oxaloacetate + NADH + H+ (R00342, EC 1.1.1.37). Catalysed by malate dehydrogenase: PK28_05915.

Propanoyl-CoA metabolism, propanoyl-CoA => succinyl-CoA (module M00741, partly present):
Step 1: Propanoyl-CoA => (S)-Methylmalonyl-CoA. ATP + Propanoyl-CoA + HCO3- <=> ADP + Orthophosphate + (S)-Methylmalonyl-CoA (R01859, EC 6.4.1.3). Catalysed by propionyl-CoA carboxylase beta subunit: PK28_06090.
Step 2: (S)-Methylmalonyl-CoA => (R)-Methylmalonyl-CoA. (R)-Methylmalonyl-CoA <=> (S)-Methylmalonyl-CoA (R02765, EC 5.1.99.1). Catalysed by methylmalonyl-CoA/ethylmalonyl-CoA epimerase: PK28_12070.
Step 3: (R)-Methylmalonyl-CoA <=> Succinyl-CoA (R00833, EC 5.4.99.2). Catalysed by methylmalonyl-CoA mutase: PK28_14170, PK28_14175.

Further reactions:
Acetyl-CoA => Acetoacetyl-CoA. 2 Acetyl-CoA <=> CoA + Acetoacetyl-CoA (R00238, EC 2.3.1.9). Catalysed by acetyl-CoA C-acetyltransferase: PK28_08655.
(2S)-Ethylmalonyl-CoA <=> (2R)-Ethylmalonyl-CoA (R09979, EC 5.1.99.1). Catalysed by methylmalonyl-CoA/ethylmalonyl-CoA epimerase: PK28_12070.
Hydrogen peroxide => Oxygen. 2 Hydrogen peroxide <=> Oxygen + 2 H2O (R00009, EC 1.11.1.6). Catalysed by catalase: PK28_05670.
Glycine => L-Serine. 5,10-Methylenetetrahydrofolate + Glycine + H2O <=> Tetrahydrofolate + L-Serine (R00945, EC 2.1.2.1). Catalysed by glycine hydroxymethyltransferase: glyA (PK28_01590).
Glycine => Ammonia. Glycine + Tetrahydrofolate + NAD+ <=> 5,10-Methylenetetrahydrofolate + Ammonia + CO2 + NADH + H+ (R01221, EC 1.4.1.27). Catalysed by glycine cleavage system P protein (glycine dehydrogenase): PK28_00435; dihydrolipoyl dehydrogenase: PK28_00265; glycine cleavage system T protein (aminomethyltransferase): PK28_14005; glycine cleavage system H protein: PK28_16260.
L-Glutamate => L-Glutamine. ATP + L-Glutamate + Ammonia <=> ADP + Orthophosphate + L-Glutamine (R00253, EC 6.3.1.2). Catalysed by glutamine synthetase: PK28_10710.
Acetate => Acetyl-CoA. ATP + Acetate + CoA <=> AMP + Diphosphate + Acetyl-CoA (R00235, EC 6.2.1.1). Catalysed by acetyl-CoA synthetase: PK28_09335.
4-Hydroxy-2-oxoglutarate <=> Pyruvate + Glyoxylate (R00470, EC 4.1.3.42). Catalysed by 2-dehydro-3-deoxyphosphogluconate aldolase / (4S)-4-hydroxy-2-oxoglutarate aldolase: PK28_04665, PK28_17960.

Modules complete in this genome:
Glyoxylate cycle (M00012)
Glycine cleavage system (M00621)
